One subsystem of iAF987 (SBRG/bigg_models_data), a genome-scale metabolic model of an organism or community that the file does not name: 3 reactions and 8 genes.

- CoA + ferredoxin (oxidized form 4:2) + Phenylpyruvate ⇌ CO2 + ferredoxin (reduced form 4:2) + H+ + Phenylacetyl-CoA in the cytosol. indolepyruvate ferredoxin oxidoreductase (phenylpyvurate), encoded by (Gmet_1826 and Gmet_1827) or (Gmet_0948 and Gmet_0949) or (Gmet_1307 and Gmet_1308 and Gmet_1309 and Gmet_1306).
- 3-(4-Hydroxyphenyl)pyruvate + CoA + ferredoxin (oxidized form 4:2) ⇌ CO2 + ferredoxin (reduced form 4:2) + H+ + 4-Hydroxyphenylacetyl-CoA in the cytosol. indolepyruvate ferredoxin oxidoreductase (hydroxyphenylpyvurate), encoded by (Gmet_1826 and Gmet_1827) or (Gmet_0948 and Gmet_0949) or (Gmet_1307 and Gmet_1308 and Gmet_1309 and Gmet_1306).
- CoA + ferredoxin (oxidized form 4:2) + Indolepyruvate ⇌ CO2 + ferredoxin (reduced form 4:2) + H+ + S-2-(indol-3-yl)acetyl-CoA in the cytosol. indolepyruvate ferredoxin oxidoreductase, encoded by (Gmet_1826 and Gmet_1827) or (Gmet_0948 and Gmet_0949) or (Gmet_1307 and Gmet_1308 and Gmet_1309 and Gmet_1306).

Genes: Gmet_1826, Gmet_1827, Gmet_0948, Gmet_0949, Gmet_1307, Gmet_1308, Gmet_1309, Gmet_1306

Subsystem: Tyrosine, Tryptophan, and Phenylalanine Metabolism